Phenylalanine metabolism in Streptococcus sp HPH0090
Subsystem of AGORA2 Streptococcus sp HPH0090, a genome-scale metabolic model of Streptococcus sp HPH0090, version 2.01. It holds 10 reactions and 10 genes.

reaction | equation | compartment | EC | gene rule | PMID
3-deoxy-D-arabino-heptulosonate 7-phosphate synthetase | D-Erythrose 4-phosphate + Water + Phosphoenolpyruvate -> 2-Dehydro-3-deoxy-D-arabino-heptonate 7-phosphate + hydrogenphosphate | cytosol | 4.1.2.15 | unknown gene and (HMPREF1481_RS08265 or HMPREF1481_RS08270) and unknown gene | -
3-dehydroquinate synthase | 2-Dehydro-3-deoxy-D-arabino-heptonate 7-phosphate -> 3-Dehydroquinate + hydrogenphosphate | cytosol | 4.2.3.4 | HMPREF1481_RS06215 | -
3-dehydroquinate dehydratase, irreversible | 3-Dehydroquinate -> 3-Dehydroshikimate + Water | cytosol | 4.2.1.10 | HMPREF1481_RS06225 | -
shikimate dehydrogenase | 3-Dehydroshikimate + proton + Nicotinamide adenine dinucleotide phosphate - reduced <-> Nicotinamide adenine dinucleotide phosphate + Shikimate | cytosol | 1.1.1.25 | HMPREF1481_RS06220 | -
shikimate kinase | ATP + Shikimate -> ADP + proton + Shikimate 5-phosphate | cytosol | 2.7.1.71 | HMPREF1481_RS06190 | -
3-phosphoshikimate 1-carboxyvinyltransferase | Phosphoenolpyruvate + Shikimate 5-phosphate <-> 5-O-(1-Carboxyvinyl)-3-phosphoshikimate + hydrogenphosphate | cytosol | 2.5.1.19 | HMPREF1481_RS06195 | -
chorismate synthase | 5-O-(1-Carboxyvinyl)-3-phosphoshikimate -> chorismate + hydrogenphosphate | cytosol | 4.2.3.5 | HMPREF1481_RS06210 | -
L-arogenate:2-oxoglutarate aminotransferase | L-Arogenate + Oxaloacetate <-> L-aspartate + Prephenate | cytosol | 2.6.1.57 | HMPREF1481_RS09455 | -
prephenate dehydratase | proton + Prephenate -> Carbon dioxide + Water + keto-phenylpyruvate | cytosol | 4.2.1.51 | HMPREF1481_RS06185 | -
Phenylalanine Transaminase | 2-Oxoglutarate + L-phenylalanine <-> L-glutamate + keto-phenylpyruvate | cytosol | 2.6.1.1, 2.6.1.42, 2.6.1.5, 2.6.1.57, 2.6.1.58, 2.6.1.9 | HMPREF1481_RS09455 | -

Genes: HMPREF1481_RS06210, HMPREF1481_RS08265, HMPREF1481_RS08270, HMPREF1481_RS06215, HMPREF1481_RS06225, HMPREF1481_RS09455, HMPREF1481_RS06185, HMPREF1481_RS06195, HMPREF1481_RS06220, HMPREF1481_RS06190